One subsystem of AGORA 1.03 Clostridium botulinum A str. ATCC 19397, a genome-scale metabolic model of Clostridium botulinum A str. ATCC 19397: 16 reactions and 12 genes.

1. Beta-Ureidopropionase (D-3-Amino-Isobutanoate Forming)
   3-Ureidoisobutyrate + H2O + 2 H+ -> D-3-Amino-isobutanoate + CO2 + Ammonium  (cytosol)
   Genes: g.1488.peg.3102

2. Cytosine Deaminase, EC 3.5.4.1
   cytosine + H2O + H+ -> Ammonium + uracil  (cytosol)
   Genes: g.1488.peg.1256

3. Pyrimidine-Nucleoside Phosphorylase (Uracil), EC 2.4.2.2, 2.4.2.3
   phosphate + Uridine <-> alpha-D-Ribose 1-phosphate + uracil  (cytosol)
   Genes: g.1488.peg.405

4. pyrimidine nucleoside phosphorylase cytosine
   cytosine + alpha-D-Ribose 1-phosphate <-> Cytidine + phosphate  (cytosol)
   Genes: g.1488.peg.405

5. Cytidine Deaminase, EC 3.5.4.5
   Cytidine + H2O + H+ -> Ammonium + Uridine  (cytosol)
   Genes: ((g.1488.peg.2870 or g.1488.peg.1028)) or ((g.1488.peg.529))

6. DCMP Deaminase, EC 3.5.4.12
   dCMP + H2O + H+ <-> dUMP + Ammonium  (cytosol)
   Genes: g.1488.peg.144

7. 5-Nucleotidase (dUMP), EC 3.1.3.5, 3.1.3.89
   dUMP + H2O -> Deoxyuridine + phosphate  (cytosol)
   Genes: g.1488.peg.1557

8. dCTP aminohydrolase (dUMP-forming)
   dCTP + 2 H2O -> dUMP + Ammonium + Diphosphate  (cytosol)
   Genes: g.1488.peg.1028 or g.1488.peg.2870

9. Deoxycytidine Deaminase, EC 3.5.4.5
   Deoxycytidine + H2O + H+ -> Deoxyuridine + Ammonium  (cytosol)
   Genes: ((g.1488.peg.1028 or g.1488.peg.2870)) or ((g.1488.peg.529))

10. DUTP Diphosphatase, EC 3.6.1.-, 3.6.1.23, 3.6.1.9
   dUTP + H2O -> dUMP + H+ + Diphosphate  (cytosol)
   Genes: ((g.1488.peg.247)) or ((g.1488.peg.2191 or g.1488.peg.2914))

11. 5-Methylcytosine aminohydrolase
   5-Methylcytosine + H2O + H+ -> Ammonium + Thymine  (cytosol)
   Genes: g.1488.peg.1256

12. 5-Nucleotidase (CMP), EC 3.1.3.5, 3.1.3.91
   CMP + H2O -> Cytidine + phosphate  (cytosol)

13. 5-Nucleotidase (dTMP), EC 3.1.3.35, 3.1.3.5, 3.1.3.89
   dTMP + H2O -> phosphate + Thymidine  (cytosol)

14. P1,P4-Bis(5-nucleosyl)-tetraphosphate nucleotidohydrolase
   H2O + P1,P4-Bis(5-uridyl) tetraphosphate; UppppU <-> 2 H+ + UMP + UTP  (cytosol)
   Genes: g.1488.peg.365

15. 5-Nucleotidase (UMP), EC 3.1.3.5
   H2O + UMP -> phosphate + Uridine  (cytosol)

16. B-Ureidopropionase, EC 3.5.1.6
   N-carbamoyl-beta-alaninate + H2O + 2 H+ -> beta-alanine + CO2 + Ammonium  (cytosol)
   Genes: g.1488.peg.3102

Genes: g.1488.peg.3102, g.1488.peg.1256, g.1488.peg.2870, g.1488.peg.1028, g.1488.peg.529, g.1488.peg.144, g.1488.peg.247, g.1488.peg.2191, g.1488.peg.2914, g.1488.peg.1557, g.1488.peg.405, g.1488.peg.365

Subsystem: Pyrimidine catabolism